One subsystem of Model Exported from COBRA Toolbox (emilpaulitz/PCM), a genome-scale metabolic model of an organism or community that the file does not name: 6 reactions and 3 genes.

1. beta-carotene 9-cis-all-trans isomerase, EC 5.2.1.14
   beta-Carotene + 136.574 prot_Q7XA78 => 9-cis-beta-Carotene  (chloroplast)
   Genes: At1g03055

2. beta-carotene 9-cis-all-trans isomerase (reversible), EC 5.2.1.14
   9-cis-beta-Carotene + 136.574 prot_Q7XA78 => beta-Carotene  (chloroplast)
   Genes: At1g03055

3. 9-cis-beta-carotene:O2 oxidoreductase (9',10'-cleaving), EC 1.13.11.68
   O2, oxygen + 9-cis-beta-Carotene + 3.75721 prot_Q7XJM2 => beta-Ionone + 9-cis-10'-Apo-beta-carotenal  (chloroplast)
   Genes: At2g44990

4. 9-cis-beta-carotene:O2 oxidoreductase (9',10'-cleaving) (reversible), EC 1.13.11.68
   beta-Ionone + 9-cis-10'-Apo-beta-carotenal + 2.85794 prot_Q7XJM2 => O2, oxygen + 9-cis-beta-Carotene  (chloroplast)
   Genes: At2g44990

5. 9-cis-10'-apo-beta-carotenal:O2 oxidoreductase (14,15-cleaving, carlactone-forming), EC 1.13.11.69
   2 O2, oxygen + 9-cis-10'-Apo-beta-carotenal + 1.38154 prot_Q8VY26 => Carlactone + (2E,4E,6E)-7-Hydroxy-4-methylhepta-2,4,6-trienal  (chloroplast)
   Genes: At4g32810

6. 9-cis-10'-apo-beta-carotenal:O2 oxidoreductase (14,15-cleaving, carlactone-forming) (reversible), EC 1.13.11.69
   Carlactone + (2E,4E,6E)-7-Hydroxy-4-methylhepta-2,4,6-trienal + 2.99764 prot_Q8VY26 => 2 O2, oxygen + 9-cis-10'-Apo-beta-carotenal  (chloroplast)
   Genes: At4g32810

Genes: At1g03055, At2g44990, At4g32810

Subsystem: MetaCyc:5-deoxystrigol biosynthesis